One subsystem of Generated from BioCyc Pathway/Genome Database (SystemsBioinformatics/pub-data), a genome-scale metabolic model of an organism or community that the file does not name: 5 reactions and 2 genes.
The model file names no subsystems; reactions are grouped by the subsystem or pathway that their identifiers have in BiGG, VMH, KEGG or MetaCyc, so a group may be only a fragment of its pathway.

reaction | equation | compartment | EC | gene rule | PMID
S-Adenosyl-L-methionine:8-amino-7-oxononanoate aminotransferase | S-adenosyl-L-methionine + 8-amino-7-oxononanoate ⇌ S-adenosyl-4-methylthio-2-oxobutanoate + 7,8-diaminopelargonate | CCO-CYTOSOL | 2.6.1.62 | BP2165 | -
7,8-Diaminononanoate:carbon-dioxide cyclo-ligase | CO2 + 7,8-diaminopelargonate + ATP → 3 H+ + dethiobiotin + phosphate + ADP | CCO-CYTOSOL | 6.3.3.3 | - | -
RXN-17472 | S-adenosyl-L-methionine + a sulfurated + dethiobiotin + 2 a reduced [2Fe-2S] ferredoxin + H+ → an unsulfurated + 9-mercaptodethiobiotin + 5'-deoxyadenosine + L-methionine + 2 an oxidized [2Fe-2S] ferredoxin | CCO-CYTOSOL | - | BP2718 | -
RXN-17473 | S-adenosyl-L-methionine + 9-mercaptodethiobiotin → biotin + 5'-deoxyadenosine + L-methionine + H+ | CCO-CYTOSOL | - | BP2718 | -
2.8.1.6-RXN | 2 S-adenosyl-L-methionine + a sulfurated + dethiobiotin + 2 a reduced [2Fe-2S] ferredoxin → an unsulfurated + biotin + 2 5'-deoxyadenosine + 2 L-methionine + 2 an oxidized [2Fe-2S] ferredoxin | CCO-CYTOSOL | 2.8.1.6 | BP2718 | -

Subsystem: biotin biosynthesis from 8-amino-7-oxononanoate I